One subsystem of Salmonella typhimurium LT2 (ModelSEED/ProjectNotebooks), a genome-scale metabolic model of Salmonella enterica subsp. enterica serovar Typhimurium str. LT2: 12 reactions and 11 genes.
The model file names no subsystems; reactions are grouped by the subsystem or pathway that their identifiers have in BiGG, VMH, KEGG or MetaCyc, so a group may be only a fragment of its pathway.

1. ATP:pantothenate 4'-phosphotransferase, EC 2.7.1.33
   ATP + PAN ⇌ ADP + 4-phosphopantothenate  (cytosol)
   Genes: peg_3986

2. (R)-4'-Phosphopantothenate:L-cysteine ligase, EC 6.3.2.5, 6.3.2.51
   L-Cysteine + ATP + 4-phosphopantothenate → AMP + (R)-4'-Phosphopantothenoyl-L-cysteine + PPi  (cytosol)
   Genes: peg_3606

3. N-[(R)-4'-Phosphopantothenoyl]-L-cysteine carboxy-lyase, EC 4.1.1.36
   (R)-4'-Phosphopantothenoyl-L-cysteine + H+ → Phosphopantetheine + CO2  (cytosol)
   Genes: peg_3606

4. [Acyl-carrier-protein] 4'-pantetheine-phosphohydrolase, EC 3.1.4.14
   H2O + ACP ⇌ Phosphopantetheine + apo-ACP  (cytosol)
   Genes: peg_389

5. ATP:pantetheine-4'-phosphate adenylyltransferase, EC 2.7.7.3
   Phosphopantetheine + ATP ⇌ PPi + Dephospho-CoA  (cytosol)
   Genes: peg_3601

6. ATP:dephospho-CoA 3'-phosphotransferase, EC 2.7.1.24
   ATP + Dephospho-CoA → CoA + ADP  (cytosol)
   Genes: peg_138

7. CoA:apo-[acyl-carrier-protein] pantetheinephosphotransferase, EC 2.7.8.-, 2.7.8.7
   CoA + apo-ACP ⇌ ACP + Adenosine 3-5-bisphosphate  (cytosol)
   Genes: peg_2491

8. phosphopantothenate-cysteine ligase, EC 6.3.2.5
   L-Cysteine + CTP + 4-phosphopantothenate → CMP + (R)-4'-Phosphopantothenoyl-L-cysteine + PPi  (cytosol)
   Genes: peg_3606

9. (R)-Pantoate:NADP+ 2-oxidoreductase, EC 1.1.1.169
   Pantoate + NADP ⇌ NADPH + 2-Dehydropantoate + H+  (cytosol)
   Genes: peg_3774 or peg_419 or peg_2487

10. 5,10-Methylenetetrahydrofolate:3-methyl-2-oxobutanoate, EC 2.1.2.11
   H2O + 5-10-Methylenetetrahydrofolate + 3-Methyl-2-oxobutanoate ⇌ 2-Dehydropantoate + Tetrahydrofolate  (cytosol)
   Genes: peg_180

11. 2,3-Dihydroxy-3-methylbutanoate:NADP+ oxidoreductase (isomerizing), EC 1.1.1.86
   NADPH + ALCTT + H+ ⇌ 2,3-Dihydroxy-isovalerate + NADP  (cytosol)
   Genes: peg_3774

12. 2,3-Dihydroxy-3-methylbutanoate hydro-lyase, EC 4.2.1.9
   2,3-Dihydroxy-isovalerate → H2O + 3-Methyl-2-oxobutanoate  (cytosol)
   Genes: peg_3769

Subsystem: Pantothenate and CoA biosynthesis